Generated by homology with MetaCyc database (JunGeng/Microbiota-D3): superpathway of 5-aminoimidazole ribonucleotide biosynthesis
Organism: Eubacterium ventriosum ATCC 27560
3 reactions and 4 genes.

reaction | equation | compartment | EC | gene rule | PMID
GLYRIBONUCSYN-RXN: phosphoribosylaminemdashglycine ligase;phosphoribosylglycinamidine synthetase;phosphoribosylglycinamide ligase | 5-phospho-beta-D-ribosylamine + ATP + glycine → N1-(5-phospho-beta-D-ribosyl)glycinamide + ADP + H+ + phosphate | system | 6.3.4.13 | purN or purD | -
AIRS-RXN: phosphoribosylformylglycinamidine cyclo-ligase;phosphoribosylformylglycinamide cyclo-ligase;phosphoribosylaminoimidazole synthetase | 2-(formamido)-N1-(5-phospho-beta-D-ribosyl)acetamidine + ATP → 5-amino-1-(5-phospho-beta-D-ribosyl)imidazole + ADP + H+ + phosphate | system | 6.3.3.1 | purM or purN | -
PRPPAMIDOTRANS-RXN: amidophosphoribosyltransferase;phosphoribosylpyrophosphate amidotransferase | 5-phospho-beta-D-ribosylamine + L-glutamate + diphosphate ⇌ L-glutamine + 5-phospho-alpha-D-ribose 1-diphosphate + H2O | system | 2.4.2.14 | WP_040446235.1 | -

Genes: purN, purD, purM, WP_040446235.1